Metabolic pathways - Rhagoletis zephyria (snowberry fruit fly) (part 2 of 10)
KEGG pathway rze01100
Organism: Rhagoletis zephyria (snowberry fruit fly) (Eukaryotes > Animals > Insects > Diptera)
Genes are placed on KEGG's reference pathway by orthology. The organism may not use every step.

[Citrate cycle (TCA cycle, Krebs cycle) (module M00009, complete in this genome)]
4. 2-Oxoglutarate + Enzyme N6-(lipoyl)lysine => [Dihydrolipoyllysine-residue succinyltransferase] S-succinyldihydrolipoyllysine. 2-Oxoglutarate + Thiamin diphosphate <=> 3-Carboxy-1-hydroxypropyl-ThPP + CO2 (R00621, EC 1.2.4.2). Catalysed by 2-oxoglutarate dehydrogenase E1 component: 108365435, 108366024, 108377908. Then: 3-Carboxy-1-hydroxypropyl-ThPP + Enzyme N6-(lipoyl)lysine <=> [Dihydrolipoyllysine-residue succinyltransferase] S-succinyldihydrolipoyllysine + Thiamin diphosphate (R03316, EC 1.2.4.2). Catalysed by 2-oxoglutarate dehydrogenase E1 component: 108365435, 108366024, 108377908. Alternatively: 2-Oxoglutarate + Enzyme N6-(lipoyl)lysine <=> [Dihydrolipoyllysine-residue succinyltransferase] S-succinyldihydrolipoyllysine + CO2 (R01700, EC 1.2.4.2). Catalysed by 2-oxoglutarate dehydrogenase E1 component: 108365435, 108366024, 108377908.
5. [Dihydrolipoyllysine-residue succinyltransferase] S-succinyldihydrolipoyllysine => Succinyl-CoA + Enzyme N6-(dihydrolipoyl)lysine. Succinyl-CoA + Enzyme N6-(dihydrolipoyl)lysine <=> CoA + [Dihydrolipoyllysine-residue succinyltransferase] S-succinyldihydrolipoyllysine (R02570, EC 2.3.1.61). Catalysed by 2-oxoglutarate dehydrogenase E2 component (dihydrolipoamide succinyltransferase): 108362318.
6. Enzyme N6-(dihydrolipoyl)lysine <=> Enzyme N6-(lipoyl)lysine. Enzyme N6-(dihydrolipoyl)lysine + NAD+ <=> Enzyme N6-(lipoyl)lysine + NADH + H+ (R07618, EC 1.8.1.4). Catalysed by dihydrolipoyl dehydrogenase: 108375054.
7. Succinyl-CoA <=> Succinate. GTP + Succinate + CoA <=> GDP + Orthophosphate + Succinyl-CoA (R00432, EC 6.2.1.4). Catalysed by succinyl-CoA synthetase alpha subunit: 108358536, Scsalpha1 (108361883), LOC108369937 (108369937); succinyl-CoA synthetase beta subunit: ScsbetaA (108363794), ScsbetaG (108371568), 108382002. Alternatively: ITP + Succinate + CoA <=> IDP + Orthophosphate + Succinyl-CoA (R00727, EC 6.2.1.4). Catalysed by succinyl-CoA synthetase alpha subunit: 108358536, Scsalpha1, LOC108369937; succinyl-CoA synthetase beta subunit: ScsbetaA, ScsbetaG, 108382002.
8. Succinate <=> Fumarate. Quinone + Succinate <=> Hydroquinone + Fumarate (R02164, EC 1.3.5.1). Catalysed by succinate dehydrogenase (ubiquinone) flavoprotein subunit: SdhA (108364711), 108364712, 108377866; succinate dehydrogenase (ubiquinone) iron-sulfur subunit: 108360108, SdhB (108362890), 108376258; succinate dehydrogenase (ubiquinone) cytochrome b560 subunit: 108368667, 108370940; succinate dehydrogenase (ubiquinone) membrane anchor subunit: SdhD (108363195); succinate dehydrogenase iron-sulfur subunit: 108370724.
9. Fumarate <=> (S)-Malate. (S)-Malate <=> Fumarate + H2O (R01082, EC 4.2.1.2). Catalysed by fumarate hydratase, class II: LOC108360277 (108360277).
10. (S)-Malate <=> Oxaloacetate. (S)-Malate + NAD+ <=> Oxaloacetate + NADH + H+ (R00342, EC 1.1.1.37). Catalysed by malate dehydrogenase: Mdh1 (108374068), 108382054; malate dehydrogenase: 108366201, Mdh2 (108371031), 108371296, 108371473, 108378326.

[Pentose phosphate pathway (Pentose phosphate cycle) (module M00004, complete in this genome)]
1. beta-D-Glucose 6-phosphate <=> D-Glucono-1,5-lactone 6-phosphate. beta-D-Glucose 6-phosphate + NADP+ <=> D-Glucono-1,5-lactone 6-phosphate + NADPH + H+ (R02736, EC 1.1.1.363, 1.1.1.49). Catalysed by glucose-6-phosphate 1-dehydrogenase: Zw (108370163), 108371736, 108379618. Alternatively: beta-D-Glucose 6-phosphate + NAD+ <=> D-Glucono-1,5-lactone 6-phosphate + NADH + H+ (R10907, EC 1.1.1.363). Catalysed by glucose-6-phosphate 1-dehydrogenase: Zw, 108371736, 108379618.
2. D-Glucono-1,5-lactone 6-phosphate <=> 6-Phospho-D-gluconate. D-Glucono-1,5-lactone 6-phosphate + H2O <=> 6-Phospho-D-gluconate (R02035, EC 3.1.1.31). Catalysed by 6-phosphogluconolactonase: Pgls (108373173).
3. 6-Phospho-D-gluconate <=> D-Ribulose 5-phosphate. 6-Phospho-D-gluconate + NADP+ <=> D-Ribulose 5-phosphate + CO2 + NADPH + H+ (R01528, EC 1.1.1.44). Catalysed by 6-phosphogluconate dehydrogenase: Pgd (108365523), 108378910. Alternatively: 6-Phospho-D-gluconate + NAD+ <=> D-Ribulose 5-phosphate + CO2 + NADH + H+ (R10221, EC 1.1.1.343). Catalysed by 6-phosphogluconate dehydrogenase: Pgd, 108378910.
4. D-Ribulose 5-phosphate <=> D-Xylulose 5-phosphate (R01529, EC 5.1.3.1). Catalysed by ribulose-phosphate 3-epimerase: 108364863, Rpe (108377750).
5. From the product of step 3: D-Ribulose 5-phosphate <=> D-Ribose 5-phosphate. D-Ribose 5-phosphate <=> D-Ribulose 5-phosphate (R01056, EC 5.3.1.6). Catalysed by ribose 5-phosphate isomerase A: Rpi (108364149), 108372666.
6. D-Ribose 5-phosphate + D-Xylulose 5-phosphate <=> Sedoheptulose 7-phosphate + D-Glyceraldehyde 3-phosphate. Sedoheptulose 7-phosphate + D-Glyceraldehyde 3-phosphate <=> D-Ribose 5-phosphate + D-Xylulose 5-phosphate (R01641, EC 2.2.1.1). Catalysed by transketolase: 108375224.
7. Sedoheptulose 7-phosphate + D-Glyceraldehyde 3-phosphate <=> D-Erythrose 4-phosphate + D-Fructose 6-phosphate (R08575, EC 2.2.1.2). Catalysed by transaldolase: Taldo (108355831), 108371070.
8. D-Erythrose 4-phosphate + D-Xylulose 5-phosphate <=> D-Fructose 6-phosphate + D-Glyceraldehyde 3-phosphate. D-Fructose 6-phosphate + D-Glyceraldehyde 3-phosphate <=> D-Erythrose 4-phosphate + D-Xylulose 5-phosphate (R01067, EC 2.2.1.1). Catalysed by transketolase: 108375224.
9. D-Fructose 6-phosphate <=> alpha-D-Glucose 6-phosphate. alpha-D-Glucose 6-phosphate <=> D-Fructose 6-phosphate (R13199, EC 5.3.1.9). Catalysed by glucose-6-phosphate isomerase: Pgi (108368911), 108371432.
10. alpha-D-Glucose 6-phosphate <=> beta-D-Glucose 6-phosphate (R02739, EC 5.3.1.9). Catalysed by glucose-6-phosphate isomerase: Pgi, 108371432.

[Glycolysis (Embden-Meyerhof pathway), glucose => pyruvate (module M00001, complete in this genome)]
1. alpha-D-Glucose <=> alpha-D-Glucose 6-phosphate. ATP + alpha-D-Glucose <=> ADP + alpha-D-Glucose 6-phosphate (R01786, EC 2.7.1.1). Catalysed by hexokinase: Hex-A (108373742), Hex-C (108374113), 108375754, 108379984. Alternatively: alpha-D-Glucose + ADP <=> alpha-D-Glucose 6-phosphate + AMP (R09085, EC 2.7.1.147). Catalysed by ADP-dependent glucokinase: 108375153.
2. alpha-D-Glucose 6-phosphate <=> D-Fructose 6-phosphate. Reaction R13199 (Pgi, 108371432), as in step 9 of module M00004.
3. D-Fructose 6-phosphate <=> D-Fructose 1,6-bisphosphate. ATP + D-Fructose 6-phosphate <=> ADP + D-Fructose 1,6-bisphosphate (R00756, EC 2.7.1.11). Catalysed by 6-phosphofructokinase 1: 108356577, 108366174, 108378148, 108379959, 108380693, 108382908.
4. D-Fructose 1,6-bisphosphate <=> Glycerone phosphate + D-Glyceraldehyde 3-phosphate (R01068, EC 4.1.2.13). Catalysed by fructose-bisphosphate aldolase, class I: 108368191, 108376711, 108377956.
5. Glycerone phosphate <=> D-Glyceraldehyde 3-phosphate. D-Glyceraldehyde 3-phosphate <=> Glycerone phosphate (R01015, EC 5.3.1.1). Catalysed by triosephosphate isomerase (TIM): 108367924, Tpi (108371831).
6. D-Glyceraldehyde 3-phosphate <=> 3-Phospho-D-glyceroyl phosphate. D-Glyceraldehyde 3-phosphate + Orthophosphate + NAD+ <=> 3-Phospho-D-glyceroyl phosphate + NADH + H+ (R01061, EC 1.2.1.12). Catalysed by glyceraldehyde 3-phosphate dehydrogenase (phosphorylating): 108355920, 108370452, 108370904, 108378467.
7. 3-Phospho-D-glyceroyl phosphate <=> 3-Phospho-D-glycerate. ATP + 3-Phospho-D-glycerate <=> ADP + 3-Phospho-D-glyceroyl phosphate (R01512, EC 2.7.2.3). Catalysed by phosphoglycerate kinase: 108377275, 108377764.
8. 3-Phospho-D-glycerate <=> 2-Phospho-D-glycerate. 2-Phospho-D-glycerate <=> 3-Phospho-D-glycerate (R01518, EC 5.4.2.11, 5.4.2.12). Catalysed by 2,3-bisphosphoglycerate-dependent phosphoglycerate mutase: LOC108355403 (108355403), LOC108372502 (108372502), LOC108372505 (108372505); 2,3-bisphosphoglycerate-independent phosphoglycerate mutase: 108374675.
9. 2-Phospho-D-glycerate <=> Phosphoenolpyruvate. 2-Phospho-D-glycerate <=> Phosphoenolpyruvate + H2O (R00658, EC 4.2.1.11). Catalysed by enolase 1/2/3: 108372610, 108374400, 108375238, 108378877.
10. Phosphoenolpyruvate <=> Pyruvate. ATP + Pyruvate <=> ADP + Phosphoenolpyruvate (R00200, EC 2.7.1.40). Catalysed by pyruvate kinase: LOC108368396 (108368396), LOC108372581 (108372581), LOC108375272 (108375272), 108380156, LOC108382111 (108382111), 108382538.

[De novo purine biosynthesis, PRPP + glutamine => IMP (module M00048, complete in this genome)]
1. 5-Phospho-alpha-D-ribose 1-diphosphate + L-Glutamine <=> 5-Phosphoribosylamine. 5-Phosphoribosylamine + Diphosphate + L-Glutamate <=> L-Glutamine + 5-Phospho-alpha-D-ribose 1-diphosphate + H2O (R01072, EC 2.4.2.14). Catalysed by amidophosphoribosyltransferase: 108355078, 108367499, 108375946.
2. 5-Phosphoribosylamine <=> 5'-Phosphoribosylglycinamide. ATP + 5-Phosphoribosylamine + Glycine <=> ADP + Orthophosphate + 5'-Phosphoribosylglycinamide (R04144, EC 6.3.4.13). Catalysed by phosphoribosylamine--glycine ligase / phosphoribosylglycinamide formyltransferase / phosphoribosylformylglycinamidine cyclo-ligase: Gart (108374194), 108374353.
3. 5'-Phosphoribosylglycinamide <=> 5'-Phosphoribosyl-N-formylglycinamide. 10-Formyltetrahydrofolate + 5'-Phosphoribosylglycinamide <=> Tetrahydrofolate + 5'-Phosphoribosyl-N-formylglycinamide (R04325, EC 2.1.2.2). Catalysed by phosphoribosylamine--glycine ligase / phosphoribosylglycinamide formyltransferase / phosphoribosylformylglycinamidine cyclo-ligase: Gart, 108374353.
4. 5'-Phosphoribosyl-N-formylglycinamide <=> 2-(Formamido)-N1-(5'-phosphoribosyl)acetamidine. ATP + 5'-Phosphoribosyl-N-formylglycinamide + L-Glutamine + H2O <=> ADP + Orthophosphate + 2-(Formamido)-N1-(5'-phosphoribosyl)acetamidine + L-Glutamate (R04463, EC 6.3.5.3). Catalysed by phosphoribosylformylglycinamidine synthase: Pfas (108358819), 108373853.
5. 2-(Formamido)-N1-(5'-phosphoribosyl)acetamidine <=> Aminoimidazole ribotide. ATP + 2-(Formamido)-N1-(5'-phosphoribosyl)acetamidine <=> ADP + Orthophosphate + Aminoimidazole ribotide (R04208, EC 6.3.3.1). Catalysed by phosphoribosylamine--glycine ligase / phosphoribosylglycinamide formyltransferase / phosphoribosylformylglycinamidine cyclo-ligase: Gart, 108374353.
6. Aminoimidazole ribotide <=> 5-Carboxyamino-1-(5-phospho-D-ribosyl)imidazole. Reaction R07404. No gene is listed for this step.
7. 5-Carboxyamino-1-(5-phospho-D-ribosyl)imidazole <=> 1-(5-Phospho-D-ribosyl)-5-amino-4-imidazolecarboxylate. Reaction R07405. No gene is listed for this step.
* Alternative to steps 6-7: Aminoimidazole ribotide <=> 1-(5-Phospho-D-ribosyl)-5-amino-4-imidazolecarboxylate. 1-(5-Phospho-D-ribosyl)-5-amino-4-imidazolecarboxylate <=> Aminoimidazole ribotide + CO2 (R04209, EC 4.1.1.21). Catalysed by phosphoribosylaminoimidazole carboxylase / phosphoribosylaminoimidazole-succinocarboxamide synthase: Paics (108371476), 108380553.
8. 1-(5-Phospho-D-ribosyl)-5-amino-4-imidazolecarboxylate <=> 1-(5'-Phosphoribosyl)-5-amino-4-(N-succinocarboxamide)-imidazole. ATP + 1-(5-Phospho-D-ribosyl)-5-amino-4-imidazolecarboxylate + L-Aspartate <=> ADP + Orthophosphate + 1-(5'-Phosphoribosyl)-5-amino-4-(N-succinocarboxamide)-imidazole (R04591, EC 6.3.2.6). Catalysed by phosphoribosylaminoimidazole carboxylase / phosphoribosylaminoimidazole-succinocarboxamide synthase: Paics, 108380553.
9. 1-(5'-Phosphoribosyl)-5-amino-4-(N-succinocarboxamide)-imidazole <=> 1-(5'-Phosphoribosyl)-5-amino-4-imidazolecarboxamide. 1-(5'-Phosphoribosyl)-5-amino-4-(N-succinocarboxamide)-imidazole <=> Fumarate + 1-(5'-Phosphoribosyl)-5-amino-4-imidazolecarboxamide (R04559, EC 4.3.2.2). Catalysed by adenylosuccinate lyase: 108354335, 108373385, 108380150.
10. 1-(5'-Phosphoribosyl)-5-amino-4-imidazolecarboxamide <=> 1-(5'-Phosphoribosyl)-5-formamido-4-imidazolecarboxamide. 10-Formyltetrahydrofolate + 1-(5'-Phosphoribosyl)-5-amino-4-imidazolecarboxamide <=> Tetrahydrofolate + 1-(5'-Phosphoribosyl)-5-formamido-4-imidazolecarboxamide (R04560, EC 2.1.2.3). Catalysed by phosphoribosylaminoimidazolecarboxamide formyltransferase / IMP cyclohydrolase: 108371751, 108379002.
11. 1-(5'-Phosphoribosyl)-5-formamido-4-imidazolecarboxamide <=> IMP. IMP + H2O <=> 1-(5'-Phosphoribosyl)-5-formamido-4-imidazolecarboxamide (R01127, EC 3.5.4.10). Catalysed by phosphoribosylaminoimidazolecarboxamide formyltransferase / IMP cyclohydrolase: 108371751, 108379002.

[Methionine salvage pathway (module M00034, complete in this genome)]
1. L-Methionine <=> S-Adenosyl-L-methionine. Orthophosphate + Diphosphate + S-Adenosyl-L-methionine <=> ATP + L-Methionine + H2O (R00177, EC 2.5.1.6). Catalysed by S-adenosylmethionine synthetase: LOC108355033 (108355033), 108376572, LOC108379050 (108379050).
2. S-Adenosyl-L-methionine <=> S-Adenosylmethioninamine. S-Adenosyl-L-methionine + H+ <=> S-Adenosylmethioninamine + CO2 (R00178, EC 4.1.1.50). Catalysed by S-adenosylmethionine decarboxylase: SamDC (108368629).
3. S-Adenosylmethioninamine <=> 5'-Methylthioadenosine. S-Adenosylmethioninamine + Putrescine <=> 5'-Methylthioadenosine + Spermidine (R01920, EC 2.5.1.16). Catalysed by spermidine synthase: 108359359, 108378466.
4. 5'-Methylthioadenosine <=> 5-Methylthio-D-ribose. Reaction R01401. No gene is listed for this step.
5. 5-Methylthio-D-ribose <=> S-Methyl-5-thio-D-ribose 1-phosphate. Reaction R04143. No gene is listed for this step.
* Alternative to steps 4-5: 5'-Methylthioadenosine <=> S-Methyl-5-thio-D-ribose 1-phosphate. 5'-Methylthioadenosine + Orthophosphate <=> Adenine + S-Methyl-5-thio-D-ribose 1-phosphate (R01402, EC 2.4.2.28). Catalysed by 5'-methylthioadenosine phosphorylase: 108368798, 108374645.
6. S-Methyl-5-thio-D-ribose 1-phosphate <=> S-Methyl-5-thio-D-ribulose 1-phosphate (R04420, EC 5.3.1.23). Catalysed by methylthioribose-1-phosphate isomerase: LOC108375399 (108375399).
7. S-Methyl-5-thio-D-ribulose 1-phosphate <=> 2,3-Diketo-5-methylthiopentyl-1-phosphate. S-Methyl-5-thio-D-ribulose 1-phosphate <=> 2,3-Diketo-5-methylthiopentyl-1-phosphate + H2O (R07392, EC 4.2.1.109). Catalysed by methylthioribulose-1-phosphate dehydratase: 108371003, 108374697.
8. 2,3-Diketo-5-methylthiopentyl-1-phosphate <=> 2-Hydroxy-3-keto-5-methylthiopentenyl-1-phosphate. Reaction R07393. No gene is listed for this step.
9. 2-Hydroxy-3-keto-5-methylthiopentenyl-1-phosphate <=> 1,2-Dihydroxy-5-(methylthio)pent-1-en-3-one. Reaction R07394. No gene is listed for this step.
* Alternative to steps 8-9: 2,3-Diketo-5-methylthiopentyl-1-phosphate <=> 1,2-Dihydroxy-5-(methylthio)pent-1-en-3-one. 2,3-Diketo-5-methylthiopentyl-1-phosphate + H2O <=> 1,2-Dihydroxy-5-(methylthio)pent-1-en-3-one + Orthophosphate (R07395, EC 3.1.3.77). Catalysed by enolase-phosphatase E1: Enoph (108360057), 108379242.
10. 1,2-Dihydroxy-5-(methylthio)pent-1-en-3-one <=> 4-Methylthio-2-oxobutanoic acid. 1,2-Dihydroxy-5-(methylthio)pent-1-en-3-one + Oxygen <=> 4-Methylthio-2-oxobutanoic acid + Formate (R07364, EC 1.13.11.54). Catalysed by 1,2-dihydroxy-3-keto-5-methylthiopentene dioxygenase: Adi1 (108362087).
11. 4-Methylthio-2-oxobutanoic acid <=> L-Methionine. 4-Methylthio-2-oxobutanoic acid + L-Glutamate <=> L-Methionine + 2-Oxoglutarate (R07396, EC 2.6.1.5). Catalysed by tyrosine aminotransferase: 108367752, 108378366.

[Leucine degradation, leucine => acetoacetate + acetyl-CoA (module M00036, complete in this genome)]
1. L-Leucine <=> 4-Methyl-2-oxopentanoate. L-Leucine + 2-Oxoglutarate <=> 4-Methyl-2-oxopentanoate + L-Glutamate (R01090, EC 2.6.1.42). Catalysed by branched-chain amino acid aminotransferase: 108354011, Bcat (108373397).
2. 4-Methyl-2-oxopentanoate + Enzyme N6-(lipoyl)lysine => [Dihydrolipoyllysine-residue (2-methylpropanoyl)transferase] S-(3-methylbutanoyl)dihydrolipoyllysine. 4-Methyl-2-oxopentanoate + Thiamin diphosphate <=> 3-Methyl-1-hydroxybutyl-ThPP + CO2 (R07601, EC 1.2.4.4). Catalysed by 2-oxoisovalerate dehydrogenase E1 component subunit alpha: BckdhA (108375488), 108377276; 2-oxoisovalerate dehydrogenase E1 component subunit beta: BckdhB (108368987). Then: 3-Methyl-1-hydroxybutyl-ThPP + Enzyme N6-(lipoyl)lysine <=> [Dihydrolipoyllysine-residue (2-methylpropanoyl)transferase] S-(3-methylbutanoyl)dihydrolipoyllysine + Thiamin diphosphate (R07602, EC 1.2.4.4). Catalysed by 2-oxoisovalerate dehydrogenase E1 component subunit alpha: BckdhA, 108377276; 2-oxoisovalerate dehydrogenase E1 component subunit beta: BckdhB.
3. [Dihydrolipoyllysine-residue (2-methylpropanoyl)transferase] S-(3-methylbutanoyl)dihydrolipoyllysine <=> 3-Methylbutanoyl-CoA + Enzyme N6-(dihydrolipoyl)lysine. 3-Methylbutanoyl-CoA + Enzyme N6-(dihydrolipoyl)lysine <=> CoA + [Dihydrolipoyllysine-residue (2-methylpropanoyl)transferase] S-(3-methylbutanoyl)dihydrolipoyllysine (R04097, EC 2.3.1.168). Catalysed by 2-oxoisovalerate dehydrogenase E2 component (dihydrolipoyl transacylase): Dbct (108376480).
4. Enzyme N6-(dihydrolipoyl)lysine <=> Enzyme N6-(lipoyl)lysine. Reaction R07618 (108375054), as in step 6 of module M00009.
5. From the product of step 3: 3-Methylbutanoyl-CoA <=> 3-Methylcrotonyl-CoA. 3-Methylbutanoyl-CoA + FAD <=> 3-Methylcrotonyl-CoA + FADH2 (R04095, EC 1.3.8.4, 1.3.8.7). Catalysed by acyl-CoA dehydrogenase: Mcad, 108366883, 108382421; isovaleryl-CoA dehydrogenase: 108372235, 108383015.
6. 3-Methylcrotonyl-CoA <=> 3-Methylglutaconyl-CoA. ATP + 3-Methylcrotonyl-CoA + HCO3- <=> ADP + Orthophosphate + 3-Methylglutaconyl-CoA (R04138, EC 6.4.1.4). Catalysed by 3-methylcrotonyl-CoA carboxylase alpha subunit: 108371349, 108378963; 3-methylcrotonyl-CoA carboxylase beta subunit: 108365123, Mccc2 (108366493).
7. 3-Methylglutaconyl-CoA <=> (S)-3-Hydroxy-3-methylglutaryl-CoA. (S)-3-Hydroxy-3-methylglutaryl-CoA <=> 3-Methylglutaconyl-CoA + H2O (R02085, EC 4.2.1.18). Catalysed by methylglutaconyl-CoA hydratase: LOC108354437 (108354437), LOC108355432 (108355432).
8. (S)-3-Hydroxy-3-methylglutaryl-CoA <=> Acetoacetate. (S)-3-Hydroxy-3-methylglutaryl-CoA <=> Acetyl-CoA + Acetoacetate (R01360, EC 4.1.3.4). Catalysed by hydroxymethylglutaryl-CoA lyase: Hmgcl (108358290), 108375180.

[Gluconeogenesis, oxaloacetate => fructose-6P (module M00003, complete in this genome)]
1. Oxaloacetate <=> Phosphoenolpyruvate. GTP + Oxaloacetate <=> GDP + Phosphoenolpyruvate + CO2 (R00431, EC 4.1.1.32). Catalysed by phosphoenolpyruvate carboxykinase (GTP): 108359846, Pepck1 (108373195). Alternatively: ITP + Oxaloacetate <=> IDP + Phosphoenolpyruvate + CO2 (R00726, EC 4.1.1.32). Catalysed by phosphoenolpyruvate carboxykinase (GTP): 108359846, Pepck1.
2. Phosphoenolpyruvate <=> 2-Phospho-D-glycerate. Reaction R00658 (108372610, 108374400, 108375238, 108378877), as in step 9 of module M00001.
3. 2-Phospho-D-glycerate <=> 3-Phospho-D-glycerate. Reaction R01518 (LOC108355403, LOC108372502, LOC108372505, 108374675), as in step 8 of module M00001.
4. 3-Phospho-D-glycerate <=> 3-Phospho-D-glyceroyl phosphate. Reaction R01512 (108377275, 108377764), as in step 7 of module M00001.
5. 3-Phospho-D-glyceroyl phosphate <=> D-Glyceraldehyde 3-phosphate. Reaction R01061 (108355920, 108370452, 108370904, 108378467), as in step 6 of module M00001.
6. D-Glyceraldehyde 3-phosphate <=> Glycerone phosphate. Reaction R01015 (108367924, Tpi), as in step 5 of module M00001.
7. Glycerone phosphate + D-Glyceraldehyde 3-phosphate <=> D-Fructose 1,6-bisphosphate. Reaction R01068 (108368191, 108376711, 108377956), as in step 4 of module M00001.
8. D-Fructose 1,6-bisphosphate <=> D-Fructose 6-phosphate. D-Fructose 1,6-bisphosphate + H2O <=> D-Fructose 6-phosphate + Orthophosphate (R00762, EC 3.1.3.11). Catalysed by fructose-1,6-bisphosphatase I: 108374632.

[Adenine ribonucleotide degradation, AMP => Urate (module M00958, complete in this genome)]
1. AMP <=> IMP. AMP + H2O <=> IMP + Ammonia (R00181, EC 3.5.4.6). Catalysed by AMP deaminase: AMPdeam (108364915).
2. IMP <=> Inosine. IMP + H2O <=> Inosine + Orthophosphate (R01126, EC 3.1.3.5). Catalysed by 5'-nucleotidase: LOC108362704 (108362704), Nt5b (108368171), 108373359, 108376914; 5'-nucleotidase: 108374684.
3. From the substrate of step 1: AMP <=> Adenosine. AMP + H2O <=> Adenosine + Orthophosphate (R00183, EC 3.1.3.5). Catalysed by 5'-nucleotidase: LOC108362704, Nt5b, 108373359, 108376914; 5'-nucleotidase: 108374684.
4. Adenosine <=> Inosine. Adenosine + H2O <=> Inosine + Ammonia (R01560, EC 3.5.4.4). Catalysed by adenosine deaminase: 108383180; adenosine deaminase CECR1: 108374998, 108375000, Adgf-D (108378416), 108379778, 108379779.
5. Inosine <=> Hypoxanthine. Inosine + Orthophosphate <=> Hypoxanthine + alpha-D-Ribose 1-phosphate (R01863, EC 2.4.2.1). Catalysed by purine-nucleoside phosphorylase: 108355493, 108380532.
6. Hypoxanthine <=> Xanthine. Hypoxanthine + NAD+ + H2O <=> Xanthine + NADH + H+ (R01768, EC 1.17.1.4). Catalysed by xanthine dehydrogenase/oxidase: LOC108358837 (108358837), LOC108365857 (108365857), LOC108368616 (108368616), ry (108370996), LOC108376465 (108376465). Alternatively: Hypoxanthine + Oxygen + H2O <=> Xanthine + Hydrogen peroxide (R01769, EC 1.17.3.2). Catalysed by xanthine dehydrogenase/oxidase: LOC108358837, LOC108365857, LOC108368616, ry, LOC108376465.
7. Xanthine <=> Urate. Xanthine + NAD+ + H2O <=> Urate + NADH + H+ (R02103, EC 1.17.1.4). Catalysed by xanthine dehydrogenase/oxidase: LOC108358837, LOC108365857, LOC108368616, ry, LOC108376465. Alternatively: Xanthine + H2O + Oxygen <=> Urate + Hydrogen peroxide (R02107, EC 1.17.3.2). Catalysed by xanthine dehydrogenase/oxidase: LOC108358837, LOC108365857, LOC108368616, ry, LOC108376465.

[Deoxyribonucleotide biosynthesis, ADP/GDP/CDP/UDP => dATP/dGTP/dCTP/dUTP (module M00053, complete in this genome)]
1. ADP <=> dADP. dADP + Thioredoxin disulfide + H2O <=> Thioredoxin + ADP (R02017, EC 1.17.4.1). Catalysed by ribonucleoside-diphosphate reductase subunit M1: RnrL (108378285); ribonucleoside-diphosphate reductase subunit M2: RnrS (108362267).
2. dADP <=> dATP. ATP + dADP <=> ADP + dATP (R01137, EC 2.7.4.6). Catalysed by nucleoside-diphosphate kinase: 108356556, 108367104, nmdyn-D6 (108378206), nmdyn-D7 (108380337), awd (108381995).
3. New starting compound: GDP <=> dGDP. dGDP + Thioredoxin disulfide + H2O <=> GDP + Thioredoxin (R02019, EC 1.17.4.1). Catalysed by ribonucleoside-diphosphate reductase subunit M1: RnrL; ribonucleoside-diphosphate reductase subunit M2: RnrS.
4. dGDP <=> dGTP. ATP + dGDP <=> ADP + dGTP (R01857, EC 2.7.4.6). Catalysed by nucleoside-diphosphate kinase: 108356556, 108367104, nmdyn-D6, nmdyn-D7, awd.
5. New starting compound: CDP <=> dCDP. dCDP + Thioredoxin disulfide + H2O <=> Thioredoxin + CDP (R02024, EC 1.17.4.1). Catalysed by ribonucleoside-diphosphate reductase subunit M1: RnrL; ribonucleoside-diphosphate reductase subunit M2: RnrS.
6. dCDP <=> dCTP. ATP + dCDP <=> ADP + dCTP (R02326, EC 2.7.4.6). Catalysed by nucleoside-diphosphate kinase: 108356556, 108367104, nmdyn-D6, nmdyn-D7, awd.
7. New starting compound: UDP <=> dUDP. dUDP + Thioredoxin disulfide + H2O <=> Thioredoxin + UDP (R02018, EC 1.17.4.1). Catalysed by ribonucleoside-diphosphate reductase subunit M1: RnrL; ribonucleoside-diphosphate reductase subunit M2: RnrS.
8. dUDP <=> dUTP. ATP + dUDP <=> ADP + dUTP (R02331, EC 2.7.4.6). Catalysed by nucleoside-diphosphate kinase: 108356556, 108367104, nmdyn-D6, nmdyn-D7, awd.

[Glucuronate pathway (uronate pathway) (module M00014, complete in this genome)]
1. UDP-glucose <=> UDP-glucuronate. UDP-glucose + H2O + 2 NAD+ <=> UDP-glucuronate + 2 NADH + 2 H+ (R00286, EC 1.1.1.22). Catalysed by UDPglucose 6-dehydrogenase: sgl (108362219), 108367714, 108381113.
2. UDP-glucuronate <=> beta-D-Glucuronoside. UDP-glucuronate + ROH <=> UDP + beta-D-Glucuronoside (R01383, EC 2.4.1.17). Catalysed by glucuronosyltransferase: 108354732, 108354743, 108354753, 108355087, 108355097, 108357826, 108358050, 108359381, Ugt317A1 (108362437), 108363061, 108363062, 108364269, Ugt316A1 (108364539), 108367348, 108369399, 108369400, 108369401, 108369402, 108369405, 108369406, 108371456, 108371458, 108372620, 108372621, 108372622, 108372623, 108377968, 108379978, 108380880, 108381934.
3. beta-D-Glucuronoside <=> D-Glucuronate. H2O + beta-D-Glucuronoside <=> D-Glucuronate + Alcohol (R01478, EC 3.2.1.31). Catalysed by beta-glucuronidase: 108356816, 108364778, 108364779.
4. D-Glucuronate <=> L-Gulonate. L-Gulonate + NADP+ <=> D-Glucuronate + NADPH + H+ (R01481, EC 1.1.1.2). Catalysed by alcohol dehydrogenase (NADP+): LOC108366477 (108366477).
5. L-Gulonate <=> 3-Dehydro-L-gulonate. L-Gulonate + NAD+ <=> 3-Dehydro-L-gulonate + NADH + H+ (R02640, EC 1.1.1.45). Catalysed by L-gulonate 3-dehydrogenase: Had1 (108364165), 108375522, 108381713.
6. 3-Dehydro-L-gulonate <=> L-Xylulose. Reaction R01905. No gene is listed for this step.
7. L-Xylulose <=> Xylitol. Xylitol + NADP+ <=> L-Xylulose + NADPH + H+ (R01904, EC 1.1.1.10). Catalysed by L-xylulose reductase: 108354664, 108364997.
8. Xylitol <=> D-Xylulose. Xylitol + NAD+ <=> D-Xylulose + NADH + H+ (R01896, EC 1.1.1.14). Catalysed by L-iditol 2-dehydrogenase: 108357609, 108359485, 108382083.
9. D-Xylulose <=> D-Xylulose 5-phosphate. ATP + D-Xylulose <=> ADP + D-Xylulose 5-phosphate (R01639, EC 2.7.1.17). Catalysed by xylulokinase: LOC108358621 (108358621), 108365128.

[beta-Oxidation, peroxisome, VLCFA (module M00861, complete in this genome)]
1. (6Z,9Z,12Z,15Z,18Z,21Z)-Tetracosahexaenoyl-CoA => (2E,6Z,9Z,12Z,15Z,18Z,21Z)-Tetracosaheptaenoyl-CoA. (6Z,9Z,12Z,15Z,18Z,21Z)-Tetracosahexaenoyl-CoA + Oxygen <=> (2E,6Z,9Z,12Z,15Z,18Z,21Z)-Tetracosaheptaenoyl-CoA + Hydrogen peroxide (R07934, EC 1.3.3.6). Catalysed by acyl-CoA oxidase: LOC108361270, LOC108366627, Acox3, ACOX1, LOC108374335, LOC108375132, LOC108379962.
2. (2E,6Z,9Z,12Z,15Z,18Z,21Z)-Tetracosaheptaenoyl-CoA => (3R,6Z,9Z,12Z,15Z,18Z,21Z)-3-Hydroxytetracosahexaenoyl-CoA. (3R,6Z,9Z,12Z,15Z,18Z,21Z)-3-Hydroxytetracosahexaenoyl-CoA <=> (2E,6Z,9Z,12Z,15Z,18Z,21Z)-Tetracosaheptaenoyl-CoA + H2O (R07935, EC 4.2.1.119). Catalysed by (3R)-3-hydroxyacyl-CoA dehydrogenase / 3a,7a,12a-trihydroxy-5b-cholest-24-enoyl-CoA hydratase / enoyl-CoA hydratase 2: Mfe2 (108376746), 108381954.
3. (3R,6Z,9Z,12Z,15Z,18Z,21Z)-3-Hydroxytetracosahexaenoyl-CoA => (6Z,9Z,12Z,15Z,18Z,21Z)-3-Oxotetracosahexaenoyl-CoA. (3R,6Z,9Z,12Z,15Z,18Z,21Z)-3-Hydroxytetracosahexaenoyl-CoA + NAD+ <=> (6Z,9Z,12Z,15Z,18Z,21Z)-3-Oxotetracosahexaenoyl-CoA + NADH + H+ (R07936, EC 1.1.1.-). Catalysed by (3R)-3-hydroxyacyl-CoA dehydrogenase / 3a,7a,12a-trihydroxy-5b-cholest-24-enoyl-CoA hydratase / enoyl-CoA hydratase 2: Mfe2, 108381954.
4. (6Z,9Z,12Z,15Z,18Z,21Z)-3-Oxotetracosahexaenoyl-CoA => (4Z,7Z,10Z,13Z,16Z,19Z)-Docosahexaenoyl-CoA. (4Z,7Z,10Z,13Z,16Z,19Z)-Docosahexaenoyl-CoA + Acetyl-CoA <=> CoA + (6Z,9Z,12Z,15Z,18Z,21Z)-3-Oxotetracosahexaenoyl-CoA (R07937, EC 2.3.1.176). Catalysed by sterol carrier protein 2: ScpX (108366409), 108380069.
5. New starting compound: (6Z,9Z,12Z,15Z,18Z)-Tetracosapentaenoyl-CoA => (2E,6Z,9Z,12Z,15Z,18Z)-Tetracosahexaenoyl-CoA. (6Z,9Z,12Z,15Z,18Z)-Tetracosapentaenoyl-CoA + Oxygen <=> (2E,6Z,9Z,12Z,15Z,18Z)-Tetracosahexaenoyl-CoA + Hydrogen peroxide (R07950, EC 1.3.3.6). Catalysed by acyl-CoA oxidase: LOC108361270, LOC108366627, Acox3, ACOX1, LOC108374335, LOC108375132, LOC108379962.
6. (2E,6Z,9Z,12Z,15Z,18Z)-Tetracosahexaenoyl-CoA => (3R,6Z,9Z,12Z,15Z,18Z)-3-Hydroxytetracosapentaenoyl-CoA. (3R,6Z,9Z,12Z,15Z,18Z)-3-Hydroxytetracosapentaenoyl-CoA <=> (2E,6Z,9Z,12Z,15Z,18Z)-Tetracosahexaenoyl-CoA + H2O (R07951, EC 4.2.1.119). Catalysed by (3R)-3-hydroxyacyl-CoA dehydrogenase / 3a,7a,12a-trihydroxy-5b-cholest-24-enoyl-CoA hydratase / enoyl-CoA hydratase 2: Mfe2, 108381954.
7. (3R,6Z,9Z,12Z,15Z,18Z)-3-Hydroxytetracosapentaenoyl-CoA => (6Z,9Z,12Z,15Z,18Z)-3-Oxotetracosapentaenoyl-CoA. (3R,6Z,9Z,12Z,15Z,18Z)-3-Hydroxytetracosapentaenoyl-CoA + NAD+ <=> (6Z,9Z,12Z,15Z,18Z)-3-Oxotetracosapentaenoyl-CoA + NADH + H+ (R07952, EC 1.1.1.-). Catalysed by (3R)-3-hydroxyacyl-CoA dehydrogenase / 3a,7a,12a-trihydroxy-5b-cholest-24-enoyl-CoA hydratase / enoyl-CoA hydratase 2: Mfe2, 108381954.
8. (6Z,9Z,12Z,15Z,18Z)-3-Oxotetracosapentaenoyl-CoA => (4Z,7Z,10Z,13Z,16Z)-Docosapentaenoyl-CoA. (4Z,7Z,10Z,13Z,16Z)-Docosapentaenoyl-CoA + Acetyl-CoA <=> CoA + (6Z,9Z,12Z,15Z,18Z)-3-Oxotetracosapentaenoyl-CoA (R07953, EC 2.3.1.176). Catalysed by sterol carrier protein 2: ScpX, 108380069.

[Ubiquinone biosynthesis, eukaryotes, 4-hydroxybenzoate + polyprenyl-PP => ubiquinone (module M00128, complete in this genome)]
1. 4-Hydroxybenzoate + all-trans-Polyprenyl diphosphate <=> 4-Hydroxy-3-polyprenylbenzoate. all-trans-Polyprenyl diphosphate + 4-Hydroxybenzoate <=> 4-Hydroxy-3-polyprenylbenzoate + Diphosphate (R05000, EC 2.5.1.39). Catalysed by 4-hydroxybenzoate polyprenyltransferase: Coq2 (108370364).
2. 4-Hydroxy-3-polyprenylbenzoate <=> 3,4-Dihydroxy-5-polyprenylbenzoate. 4-Hydroxy-3-polyprenylbenzoate + 2 Reduced [2Fe-2S] ferredoxin + Oxygen + 2 H+ <=> 3,4-Dihydroxy-5-polyprenylbenzoate + 2 Oxidized [2Fe-2S] ferredoxin + H2O (R08770, EC 1.14.15.45). Catalysed by 4-hydroxy-3-polyprenylbenzoate 5-hydroxylase / 2-methoxy-6-polyprenylphenol 4-hydroxylase: Coq6 (108366751).
3. 3,4-Dihydroxy-5-polyprenylbenzoate <=> 3-Methoxy-4-hydroxy-5-polyprenylbenzoate. 3,4-Dihydroxy-5-polyprenylbenzoate + S-Adenosyl-L-methionine <=> 3-Methoxy-4-hydroxy-5-polyprenylbenzoate + S-Adenosyl-L-homocysteine (R08771, EC 2.1.1.114). Catalysed by polyprenyldihydroxybenzoate methyltransferase / 3-demethylubiquinol 3-O-methyltransferase: Coq3 (108357712), 108357732.
4. 3-Methoxy-4-hydroxy-5-polyprenylbenzoate <=> 2-Polyprenyl-6-methoxyphenol. 3-Methoxy-4-hydroxy-5-polyprenylbenzoate <=> 2-Polyprenyl-6-methoxyphenol + CO2 (R08772, EC 4.1.1.130). Catalysed by 4-hydroxy-3-methoxy-5-polyprenylbenzoate decarboxylase: Coq4 (108368399), 108378771.
5. 2-Polyprenyl-6-methoxyphenol <=> 2-Methoxy-6-all-trans-polyprenyl-1,4-benzoquinol. 2-Polyprenyl-6-methoxyphenol + 2 Reduced [2Fe-2S] ferredoxin + Oxygen + 2 H+ <=> 2-Methoxy-6-all-trans-polyprenyl-1,4-benzoquinol + 2 Oxidized [2Fe-2S] ferredoxin + H2O (R13426, EC 1.14.15.46). Catalysed by 4-hydroxy-3-polyprenylbenzoate 5-hydroxylase / 2-methoxy-6-polyprenylphenol 4-hydroxylase: Coq6.
